A KEGG organism pathway
Organism: Pseudomonas sp. MRSN12121 (Prokaryotes > Bacteria > other Gammaproteobacteria > Pseudomonas)
Derived from the reference map by orthology, which does not show that the pathway is active here.

Reaction sequence 1:
1) L-Tyrosine <=> 3-(4-Hydroxyphenyl)pyruvate. L-Tyrosine + 2-Oxoglutarate <=> 3-(4-Hydroxyphenyl)pyruvate + L-Glutamate (R00734, EC 2.6.1.1, 2.6.1.57, 2.6.1.9). Catalysed by aspartate aminotransferase: TO66_07960; histidinol-phosphate aminotransferase: TO66_04780, TO66_22585; aromatic-amino-acid transaminase: TO66_10405.
2) 3-(4-Hydroxyphenyl)pyruvate => Homogentisate. 3-(4-Hydroxyphenyl)pyruvate + Oxygen <=> Homogentisate + CO2 (R02521, EC 1.13.11.27). Catalysed by 4-hydroxyphenylpyruvate dioxygenase: TO66_17470.
3) Homogentisate => 4-Maleylacetoacetate. Homogentisate + Oxygen <=> 4-Maleylacetoacetate (R02519, EC 1.13.11.5). Catalysed by homogentisate 1,2-dioxygenase: TO66_04950.
4) 4-Maleylacetoacetate <=> 4-Fumarylacetoacetate (R03181, EC 5.2.1.2). Catalysed by maleylacetoacetate isomerase: TO66_04960, TO66_18340.
5) 4-Fumarylacetoacetate => Acetoacetate + Fumarate. Acetoacetate + Fumarate <=> 4-Fumarylacetoacetate + H2O (R01364, EC 3.7.1.2). Catalysed by fumarylacetoacetase: TO66_04955.

Reaction sequence 2:
1) 3,4-Dihydroxyphenylacetate <=> 2-Hydroxy-5-carboxymethylmuconate semialdehyde. 3,4-Dihydroxyphenylacetate + Oxygen <=> 2-Hydroxy-5-carboxymethylmuconate semialdehyde (R03303, EC 1.13.11.15). Catalysed by 3,4-dihydroxyphenylacetate 2,3-dioxygenase: TO66_17400.
2) 2-Hydroxy-5-carboxymethylmuconate semialdehyde <=> 5-Carboxymethyl-2-hydroxymuconate. 2-Hydroxy-5-carboxymethylmuconate semialdehyde + NAD+ + H2O <=> 5-Carboxymethyl-2-hydroxymuconate + NADH + H+ (R04418, EC 1.2.1.60). Catalysed by 5-carboxymethyl-2-hydroxymuconic-semialdehyde dehydrogenase: TO66_17395.
3) 5-Carboxymethyl-2-hydroxymuconate <=> 5-Carboxy-2-oxohept-3-enedioate (R04379, EC 5.3.3.10). Catalysed by 5-carboxymethyl-2-hydroxymuconate isomerase: TO66_07345, TO66_17405.
4) 5-Carboxy-2-oxohept-3-enedioate => 2-Hydroxyhepta-2,4-dienedioate. 5-Carboxy-2-oxohept-3-enedioate <=> 2-Hydroxyhepta-2,4-dienedioate + CO2 (R04380, EC 4.1.1.68). Catalysed by 5-oxopent-3-ene-1,2,5-tricarboxylate decarboxylase / 2-hydroxyhepta-2,4-diene-1,7-dioate isomerase: TO66_17385, TO66_17390.
5) 2-Hydroxyhepta-2,4-dienedioate <=> 2-Oxohept-3-enedioate. 2-Oxohept-3-enedioate <=> 2-Hydroxyhepta-2,4-dienedioate (R04134, EC 5.3.3.-). Catalysed by 5-oxopent-3-ene-1,2,5-tricarboxylate decarboxylase / 2-hydroxyhepta-2,4-diene-1,7-dioate isomerase: TO66_17385, TO66_17390.

Further reactions:
* 3,4-Dihydroxyphenylacetaldehyde => 3,4-Dihydroxyphenylacetate. 3,4-Dihydroxyphenylacetaldehyde + NAD+ + H2O <=> 3,4-Dihydroxyphenylacetate + NADH + H+ (R03300, EC 1.2.1.39). Catalysed by phenylacetaldehyde dehydrogenase: TO66_16575, TO66_21665.
* Tyramine => 4-Hydroxyphenylacetaldehyde. Tyramine + H2O + Oxygen <=> 4-Hydroxyphenylacetaldehyde + Ammonia + Hydrogen peroxide (R02382, EC 1.4.3.4). Catalysed by monoamine oxidase: TO66_18665.
* 4-Hydroxyphenylacetaldehyde <=> 4-Hydroxyphenylacetate. 4-Hydroxyphenylacetaldehyde + NAD+ + H2O <=> 4-Hydroxyphenylacetate + NADH + H+ (R02695, EC 1.2.1.39). Catalysed by phenylacetaldehyde dehydrogenase: TO66_16575, TO66_21665.
* 2,5-Dihydroxybenzoate => Maleylpyruvate. 2,5-Dihydroxybenzoate + Oxygen <=> Maleylpyruvate (R02656, EC 1.13.11.4). Catalysed by gentisate 1,2-dioxygenase: TO66_18355.
* 3-Fumarylpyruvate => Pyruvate + Fumarate. 3-Fumarylpyruvate + H2O <=> Fumarate + Pyruvate (R01085, EC 3.7.1.20). Catalysed by fumarylpyruvate hydrolase: TO66_18350.
* 4-Hydroxyphenylacetate => 3,4-Dihydroxyphenylacetate. 4-Hydroxyphenylacetate + Oxygen + NADH + H+ <=> 3,4-Dihydroxyphenylacetate + NAD+ + H2O (R02698, EC 1.14.14.9). Catalysed by 4-hydroxyphenylacetate 3-monooxygenase: TO66_17310; flavin reductase (NADH): TO66_17315.
* 4-Hydroxyphenylacetaldehyde => 4-Hydroxyphenylethanol. 4-Hydroxyphenylethanol + NAD+ <=> 4-Hydroxyphenylacetaldehyde + NADH + H+ (R04304, EC 1.1.1.90). Catalysed by aryl-alcohol dehydrogenase: TO66_13725, TO66_18300, TO66_20965.
* 2-Hydroxyhepta-2,4-dienedioate => 2,4-Dihydroxyhept-2-enedioate. 2-Hydroxyhepta-2,4-dienedioate + H2O <=> 2,4-Dihydroxyhept-2-enedioate (R06897, EC 4.2.1.-). Catalysed by 2-oxo-hept-3-ene-1,7-dioate hydratase: TO66_17415.
* 2,4-Dihydroxyhept-2-enedioate => Succinate semialdehyde. Succinate semialdehyde + Pyruvate <=> 2,4-Dihydroxyhept-2-enedioate (R01647, EC 4.1.2.52). Catalysed by 4-hydroxy-2-oxoheptanedioate aldolase: TO66_17420.
* Succinate semialdehyde => Succinate. Succinate semialdehyde + NAD+ + H2O <=> Succinate + NADH + H+ (R00713, EC 1.2.1.16). Catalysed by succinate-semialdehyde dehydrogenase / glutarate-semialdehyde dehydrogenase: gabD (TO66_01015), gabD (TO66_12095).
* Succinate semialdehyde => Succinate. Succinate semialdehyde + NADP+ + H2O <=> Succinate + NADPH + H+ (R00714, EC 1.2.1.16, 1.2.1.79). Catalysed by succinate-semialdehyde dehydrogenase / glutarate-semialdehyde dehydrogenase: gabD.
* 2-Oxohept-3-enedioate => 2,4-Dihydroxyhept-2-enedioate. 2-Oxohept-3-enedioate + H2O <=> 2,4-Dihydroxyhept-2-enedioate (R04132, EC 4.2.1.-). Catalysed by 2-oxo-hept-3-ene-1,7-dioate hydratase: TO66_17415.
* Dopamine => 3,4-Dihydroxyphenylacetaldehyde. Dopamine + H2O + Oxygen <=> 3,4-Dihydroxyphenylacetaldehyde + Ammonia + Hydrogen peroxide (R04300, EC 1.4.3.4). Catalysed by monoamine oxidase: TO66_18665.
* 3-Methoxytyramine => 3-Methoxy-4-hydroxyphenylacetaldehyde. 3-Methoxytyramine + H2O + Oxygen <=> 3-Methoxy-4-hydroxyphenylacetaldehyde + Hydrogen peroxide + Ammonia (R04890, EC 1.4.3.4). Catalysed by monoamine oxidase: TO66_18665.
* L-Noradrenaline => 3,4-Dihydroxymandelaldehyde. L-Noradrenaline + H2O + Oxygen <=> 3,4-Dihydroxymandelaldehyde + Ammonia + Hydrogen peroxide (R02532, EC 1.4.3.4). Catalysed by monoamine oxidase: TO66_18665.
* L-Normetanephrine => 3-Methoxy-4-hydroxyphenylglycolaldehyde. L-Normetanephrine + H2O + Oxygen <=> 3-Methoxy-4-hydroxyphenylglycolaldehyde + Ammonia + Hydrogen peroxide (R04893, EC 1.4.3.4). Catalysed by monoamine oxidase: TO66_18665.
* L-Adrenaline => 3,4-Dihydroxymandelaldehyde. L-Adrenaline + H2O + Oxygen <=> 3,4-Dihydroxymandelaldehyde + Methylamine + Hydrogen peroxide (R02919, EC 1.4.3.4). Catalysed by monoamine oxidase: TO66_18665.
* L-Metanephrine => 3-Methoxy-4-hydroxyphenylglycolaldehyde. L-Metanephrine + H2O + Oxygen <=> 3-Methoxy-4-hydroxyphenylglycolaldehyde + Hydrogen peroxide + Methylamine (R04894, EC 1.4.3.4). Catalysed by monoamine oxidase: TO66_18665.
* 3-Hydroxyphenylacetate => 3,4-Dihydroxyphenylacetate. 3-Hydroxyphenylacetate + Oxygen + NADH + H+ <=> 3,4-Dihydroxyphenylacetate + NAD+ + H2O (R03299, EC 1.14.14.9). Catalysed by 4-hydroxyphenylacetate 3-monooxygenase: TO66_17310; flavin reductase (NADH): TO66_17315.
* 3,4-Dihydroxyphenylethyleneglycol <=> 3,4-Dihydroxymandelaldehyde. 3,4-Dihydroxyphenylethyleneglycol + NAD+ <=> 3,4-Dihydroxymandelaldehyde + NADH + H+ (R04880, EC 1.1.1.1). Catalysed by S-(hydroxymethyl)glutathione dehydrogenase / alcohol dehydrogenase: TO66_06015; alcohol dehydrogenase: TO66_06940.

The pathway described above: Tyrosine metabolism - Pseudomonas sp. MRSN12121
KEGG pathway psem00350
Class: Metabolism > Amino acid metabolism

Modules complete in this genome:
* Tyrosine degradation, tyrosine => homogentisate (M00044)
* Homoprotocatechuate degradation, homoprotocatechuate => 2-oxohept-3-enedioate (M00533)
